PlantCoreMetabolism v2.0.0 (cropsinsilico/tissue-specific-FBA-models): Calvin-Benson-Basshamcycle
Organism: an organism or community that the file does not name
18 reactions.

reaction | equation | compartment | EC | gene rule | PMID
F16ALDOLASE-RXN:Fructose-bisphosphate aldolase | FRUCTOSE-16-DIPHOSPHATE <=> DIHYDROXY-ACETONE-PHOSPHATE + Glyceraldehyde3-phosphate | plastid | 4.1.2.13 | - | -
TRIOSEPISOMERIZATION-RXN:Triosephosphate isomerase | Glyceraldehyde3-phosphate <=> DIHYDROXY-ACETONE-PHOSPHATE | plastid | 5.3.1.1 | - | -
SEDOBISALDOL-RXN:NIL | ERYTHROSE-4P + DIHYDROXY-ACETONE-PHOSPHATE => D-SEDOHEPTULOSE-1-7-P2 | plastid | 4.1.2.- | - | -
SEDOHEPTULOSE-BISPHOSPHATASE-RXN:Sedoheptulose-bisphosphatase | H2O + D-SEDOHEPTULOSE-1-7-P2 => D-SEDOHEPTULOSE-7-P + Pi | plastid | 3.1.3.37 | - | -
1TRANSKETO-RXN:Transketolase | Glyceraldehyde3-phosphate + D-SEDOHEPTULOSE-7-P <=> RIBOSE_5P + XYLULOSE-5-PHOSPHATE | plastid | 2.2.1.1 | - | -
RIB5PISOM-RXN:Ribose 5-phosphate epimerase | RIBOSE_5P <=> RIBULOSE-5P | plastid | 5.3.1.6 | - | -
RIBULP3EPIM-RXN:ribulose phosphate 3-epimerase | RIBULOSE-5P <=> XYLULOSE-5-PHOSPHATE | plastid | 5.1.3.1 | - | -
2TRANSKETO-RXN:Transketolase | ERYTHROSE-4P + XYLULOSE-5-PHOSPHATE <=> FRUCTOSE-6P + Glyceraldehyde3-phosphate | plastid | 2.2.1.1 | - | -
PHOSPHORIBULOKINASE-RXN:Phosphoribulokinase | RIBULOSE-5P + 0.1 aATP + 0.9 ATP => 0.9 H+ + D-RIBULOSE-15-P2 + 0.8 ADP + 0.2 aADP | plastid | 2.7.1.19 | - | -
RIBULOSE-BISPHOSPHATE-CARBOXYLASE-RXN:Ribulose-bisphosphate carboxylase | H2O + CARBON-DIOXIDE + D-RIBULOSE-15-P2 => 2 3-Phosphoglycerate + 2 H+ | plastid | 4.1.1.39 | - | -
PHOSGLYPHOS-RXN:Phosphoglycerate kinase | 0.1 H+ + 0.1 aATP + 3-Phosphoglycerate + 0.9 ATP <=> 1,3-Bisphospho-D-glycerate + 0.2 aADP + 0.8 ADP | plastid | 2.7.2.3 | - | -
1.2.1.13-RXN:Glyceraldehyde-3-phosphate dehydrogenase (NADP+) (phosphorylating) | 1,3-Bisphospho-D-glycerate + NADPH + H+ => NADP + Glyceraldehyde3-phosphate + Pi | plastid | 1.2.1.13 | - | -
F16ALDOLASE-RXN:Fructose-bisphosphate aldolase | FRUCTOSE-16-DIPHOSPHATE <=> Glyceraldehyde3-phosphate + DIHYDROXY-ACETONE-PHOSPHATE | cytoplasm | 4.1.2.13 | - | -
TRIOSEPISOMERIZATION-RXN:Triosephosphate isomerase | Glyceraldehyde3-phosphate <=> DIHYDROXY-ACETONE-PHOSPHATE | cytoplasm | 5.3.1.1 | - | -
RIBULP3EPIM-RXN:ribulose phosphate 3-epimerase | RIBULOSE-5P <=> XYLULOSE-5-PHOSPHATE | cytoplasm | 5.1.3.1 | - | -
F16BDEPHOS-RXN:Fructose-bisphosphatase | H2O + 0.3 H+ + FRUCTOSE-16-DIPHOSPHATE => FRUCTOSE-6P + 0.7 Pi + 0.3 aPi | cytoplasm | 3.1.3.11 | - | -
F16BDEPHOS-RXN:Fructose-bisphosphatase | H2O + FRUCTOSE-16-DIPHOSPHATE => Pi + FRUCTOSE-6P | plastid | 3.1.3.11 | - | -
PHOSGLYPHOS-RXN:Phosphoglycerate kinase | 0.65 ATP + 0.35 aATP + 0.15 H+ + 3-Phosphoglycerate <=> 1,3-Bisphospho-D-glycerate + 0.5 ADP + 0.5 aADP | cytoplasm | 2.7.2.3 | - | -